filtered-Reactions.tbl (DriesClose/Validation-PaRMMoSaHN): fatty acid alpha-oxidation I (plants)
Organism: an organism or community that the file does not name
22 reactions and 2 genes.

reaction | equation | compartment | EC | gene rule | PMID
2,5-dioxopentanoate:NADP+ 5-oxidoreductase | H2O + NADP + 2,5-Dioxopentanoate ⇌ 2 H+ + 2-Oxoglutarate + NADPH | cytosol | 1.2.1.3, 1.1.1.70 | BCPNCO_18690 or BCPNCO_19415 | -
Acetaldehyde:NAD+ oxidoreductase | H2O + NAD + Acetaldehyde → 2 H+ + NADH + Acetate | cytosol | 1.2.1.3, 1.1.1.70 | BCPNCO_18690 or BCPNCO_19415 | -
3-aminopropanal:NAD+ oxidoreductase | 2 H+ + NADH + beta-Alanine ⇌ H2O + NAD + 3-Aminopropanal | cytosol | 1.2.1.3, 1.1.1.70 | BCPNCO_18690 or BCPNCO_19415 | -
D-Glyceraldehyde:NAD+ oxidoreductase | H2O + NAD + D-Glyceraldehyde → 2 H+ + NADH + Glycerate | cytosol | 1.2.1.3, 1.1.1.70 | BCPNCO_18690 or BCPNCO_19415 | -
4-Aminobutyraldehyde:NAD+ oxidoreductase | H2O + NADP + 4-Aminobutanal → 2 H+ + NADPH + GABA | cytosol | 1.2.1.3, 1.1.1.70 | BCPNCO_18690 or BCPNCO_19415 | -
4-aminobutanal:NAD+ 1-oxidoreductase | H2O + NAD + 4-Aminobutanal → 2 H+ + NADH + GABA | cytosol | 1.2.1.3, 1.1.1.70 | BCPNCO_18690 or BCPNCO_19415 | -
Indole-3-acetaldehyde:NAD+ oxidoreductase | H2O + NAD + Indoleacetaldehyde ⇌ 2 H+ + NADH + Indoleacetate | cytosol | 1.2.1.3, 1.1.1.70 | BCPNCO_18690 or BCPNCO_19415 | -
2-Propyn-1-al:NAD+ oxidoreductase | H2O + NAD + 2-Propyn-1-al ⇌ 2 H+ + NADH + Propynoate | cytosol | 1.2.1.3, 1.1.1.70 | BCPNCO_18690 or BCPNCO_19415 | -
D-Glucuronolactone:NAD+ oxidoreductase | 2 H2O + NAD + Glucurone → 3 H+ + NADH + D-Glucarate | cytosol | 1.2.1.3, 1.1.1.70 | BCPNCO_18690 or BCPNCO_19415 | -
4-Trimethylammoniobutanal:NAD+ 1-oxidoreductase | H2O + NAD + 4-Trimethylammoniobutanal ⇌ 2 H+ + NADH + gamma-butyrobetaine | cytosol | 1.2.1.3, 1.1.1.70 | BCPNCO_18690 or BCPNCO_19415 | -
3,4-Dihydroxyphenylacetaldehyde:NAD+ oxidoreductase | H2O + NAD + Protocatechuatealdehyde ⇌ 2 H+ + NADH + Homoprotocatechuate | cytosol | 1.2.1.3, 1.1.1.70 | BCPNCO_18690 or BCPNCO_19415 | -
(S)-Methylmalonate semialdehyde:NAD+ oxidoreductase | H2O + NAD + 3-Oxo-2-methylpropanoate ⇌ 2 H+ + NADH + Methylmalonate | cytosol | 1.2.1.3, 1.1.1.70 | BCPNCO_18690 or BCPNCO_19415 | -
Imidazole acetaldehyde:NAD+ oxidoreductase | H2O + NAD + Imidazole acetaldehyde ⇌ 2 H+ + NADH + 4-Imidazoleacetate | cytosol | 1.2.1.3, 1.1.1.70 | BCPNCO_18690 or BCPNCO_19415 | -
3alpha,7alpha-Dihydroxy-5beta-cholestan-26-al:NAD+ oxidoreductase | H2O + NAD + 3alpha,7alpha-Dihydroxy-5beta-cholestan-26-al ⇌ 2 H+ + NADH + 3alpha,7alpha-Dihydroxy-5beta-cholestanate | cytosol | 1.2.1.3, 1.1.1.70 | BCPNCO_18690 or BCPNCO_19415 | -
3,4-Dihydroxymandelaldehyde:NAD+ oxidoreductase | H2O + NAD + 3,4-Dihydroxymandelaldehyde ⇌ 2 H+ + NADH + Dihydroxymandelic acid | cytosol | 1.2.1.3, 1.1.1.70 | BCPNCO_18690 or BCPNCO_19415 | -
3-Methoxy-4-hydroxyphenylglycolaldehyde:NAD+ oxidoreductase | H2O + NAD + 3-Methoxy-4-hydroxyphenylglycolaldehyde ⇌ 2 H+ + NADH + Vanillylmandelic acid | cytosol | 1.2.1.3, 1.1.1.70 | BCPNCO_18690 or BCPNCO_19415 | -
5-Hydroxyindoleacetaldehyde:NAD+ oxidoreductase | H2O + NAD + 5-Hydroxyindoleacetaldehyde ⇌ 2 H+ + NADH + 5-Hydroxyindoleacetate | cytosol | 1.2.1.3, 1.1.1.70 | BCPNCO_18690 or BCPNCO_19415 | -
N4-Acetylaminobutanal:NAD+ oxidoreductase | H2O + NAD + N4-Acetylaminobutanal ⇌ 2 H+ + NADH + 4-Acetamidobutanoate | cytosol | 1.2.1.3, 1.1.1.70 | BCPNCO_18690 or BCPNCO_19415 | -
Chloroacetaldehyde:NAD+ oxidoreductase | H2O + NAD + 2-Chloroethanal ⇌ 2 H+ + NADH + Chloroacetic acid | cytosol | 1.2.1.3, 1.1.1.70 | BCPNCO_18690 or BCPNCO_19415 | -
Aldehyde:NAD+ oxidoreductase | H2O + NAD + Perillaldehyde ⇌ 2 H+ + NADH + Perillic acid | cytosol | 1.2.1.3, 1.1.1.70 | BCPNCO_18690 or BCPNCO_19415 | -
1-octanal dehydrogenase (NAD+) | H2O + NAD + octanal ⇌ 2 H+ + NADH + octanoate | cytosol | 1.2.1.3, 1.1.1.70 | BCPNCO_18690 or BCPNCO_19415 | -
3-Butyn-1-al:NAD+ oxidoreductase | H2O + NAD + 3-Butyn-1-al ⇌ 2 H+ + NADH + 3-Butynoate | cytosol | 1.2.1.3, 1.1.1.70 | BCPNCO_18690 or BCPNCO_19415 | -

Genes: BCPNCO_18690, BCPNCO_19415